One subsystem of RA1 (SystemsBioinformatics/pub-data), a genome-scale metabolic model of Pseudomonas putida KT2440: 13 reactions and 9 genes.

1. CTP: 2-C-Methyl-D-erythritol 4-phosphate cytidylyltransferase, EC 2.7.7.60
   CTP + 2-C-Methyl-D-erythritol 4-phosphate <-> Diphosphate + 4-(Cytidine 5'-diphospho)-2-C-methyl-D-erythritol  (system)
   Genes: PP_1614 or PP_1618

2. ATP:4-(Cytidine 5'-diphospho)-2-C-methyl-D-erythritol 2-phosphotransferase, EC 2.7.1.148
   ATP + 4-(Cytidine 5'-diphospho)-2-C-methyl-D-erythritol <-> ADP + 2-Phospho-4-(cytidine 5'-diphospho)-2-C-methyl-D-erythritol  (system)
   Genes: PP_0723

3. 2-Phospho-4-(cytidine 5'-diphospho)-2-C-methyl-D-erythritol CMP-lyase (cyclizing), EC 4.6.1.12
   2-Phospho-4-(cytidine 5'-diphospho)-2-C-methyl-D-erythritol <-> CMP + 2-C-Methyl-D-erythritol 2,4-cyclodiphosphate  (system)
   Genes: PP_1618

4. (E)-4-hydroxy-3-methylbut-2-en-1-yl-diphosphate:oxidized ferredoxin oxidoreductase (hydrating), EC 1.17.7.1
   2 Reduced ferredoxin + 2-C-Methyl-D-erythritol 2,4-cyclodiphosphate <-> H2O + 2 Oxidized ferredoxin + 1-Hydroxy-2-methyl-2-butenyl 4-diphosphate  (system)
   Genes: PP_0853

5. isopentenyl-diphosphate:ferredoxin oxidoreductase, EC 1.17.7.4
   2 H+ + 2 Reduced ferredoxin + 1-Hydroxy-2-methyl-2-butenyl 4-diphosphate <-> H2O + Isopentenyl diphosphate + 2 Oxidized ferredoxin  (system)
   Genes: PP_0606

6. Dimethylallyl-diphosphate:isopentenyl-diphosphate dimethylallyltranstransferase, EC 2.5.1.1
   Isopentenyl diphosphate + Dimethylallyl diphosphate <-> Diphosphate + Geranyl diphosphate  (system)
   Genes: PP_0528

7. Geranyl-diphosphate:isopentenyl-diphosphate geranyltrans-transferase, EC 2.5.1.10
   Isopentenyl diphosphate + Geranyl diphosphate <-> Diphosphate + trans,trans-Farnesyl diphosphate  (system)
   Genes: PP_0528

8. trans,trans-Farnesyl-diphosphate:isopentenyl-diphosphate farnesyltranstransferase, EC 2.5.1.29
   Isopentenyl diphosphate + trans,trans-Farnesyl diphosphate <-> Diphosphate + Geranylgeranyl diphosphate  (system)
   Genes: PP_0528

9. (2E,6E)-farnesyl-diphosphate:isopentenyl-diphosphate cistransferase (adding 8 isopentenyl units), EC 2.5.1.31
   8 Isopentenyl diphosphate + trans,trans-Farnesyl diphosphate <-> 8 Diphosphate + di-trans,poly-cis-Undecaprenyl diphosphate  (system)
   Genes: PP_1595

10. (2E,6E)-farnesyl-diphosphate:isopentenyl-diphosphate farnesyltranstransferase (adding 5 isopentenyl units), EC 2.5.1.90
   5 Isopentenyl diphosphate + trans,trans-Farnesyl diphosphate <-> 5 Diphosphate + all-trans-Octaprenyl diphosphate  (system)
   Genes: PP_0687

11. dimethylallyl diphosphate:ferredoxin oxidoreductase, EC 1.17.7.4
   H2O + 2 Oxidized ferredoxin + Dimethylallyl diphosphate <-> 2 H+ + 2 Reduced ferredoxin + 1-Hydroxy-2-methyl-2-butenyl 4-diphosphate  (system)
   Genes: PP_0606

12. (E)-4-hydroxy-3-methylbut-2-en-1-yl-diphosphate:oxidized flavodoxin oxidoreductase, EC 1.17.7.3
   H2O + Oxidized flavodoxin + 1-Hydroxy-2-methyl-2-butenyl 4-diphosphate <-> Reduced flavodoxin + 2-C-Methyl-D-erythritol 2,4-cyclodiphosphate  (system)
   Genes: PP_0853

13. 1-Deoxy-D-xylulose-5-phosphate isomeroreductase, EC 1.1.1.267
   NADP+ + 2-C-Methyl-D-erythritol 4-phosphate <-> NADPH + H+ + 1-Deoxy-D-xylulose 5-phosphate  (system)
   Genes: PP_1597

Subsystem: Terpenoid backbone biosynthesis